Streptococcus_ratti_FA-1-DSM_20564_RAST_fbamodel_SEED_model (opencobra/COBRA.papers): Streptomycin biosynthesis
Organism: Streptococcus ratti
6 reactions and 6 genes.
The model file names no subsystems; reactions are grouped by the subsystem or pathway that their identifiers have in BiGG, VMH, KEGG or MetaCyc, so a group may be only a fragment of its pathway.

1. ATP:D-glucose 6-phosphotransferase (rxn00216_c0), EC 2.7.1.1, 2.7.1.2
   ATP + D-Glucose ⇌ ADP + H+ + D-glucose-6-phosphate  (cytosol_0)
   Genes: Streptococcus_ratti_FA-1-DSM_20564.RAST.CDS.62

2. dTTP:alpha-D-glucose-1-phosphate thymidylyltransferase (rxn01675_c0), EC 2.7.7.24
   Glucose-1-phosphate + TTP → PPi + dTDPglucose  (cytosol_0)
   Genes: Streptococcus_ratti_FA-1-DSM_20564.RAST.CDS.1305

3. dTDPglucose 4,6-hydro-lyase (rxn01997_c0), EC 4.2.1.46
   dTDPglucose → H2O + dTDP-4-oxo-6-deoxy-D-glucose  (cytosol_0)
   Genes: Streptococcus_ratti_FA-1-DSM_20564.RAST.CDS.1301

4. dTDP-4-dehydro-6-deoxy-D-glucose 3,5-epimerase (rxn02000_c0), EC 5.1.3.13
   dTDP-4-oxo-6-deoxy-D-glucose ⇌ dTDP-4-oxo-L-rhamnose  (cytosol_0)
   Genes: Streptococcus_ratti_FA-1-DSM_20564.RAST.CDS.1304

5. dTDP-6-deoxy-L-mannose:NADP+ 4-oxidoreductase (rxn02003_c0), EC 1.1.1.133
   NADP + dTDP-rhamnose ⇌ NADPH + H+ + dTDP-4-oxo-L-rhamnose  (cytosol_0)
   Genes: Streptococcus_ratti_FA-1-DSM_20564.RAST.CDS.826

6. 1D myo Inositol 3 phosphate phosphohydrolase (rxn00883_c0), EC 3.1.3.25
   H2O + Inositol 3-phosphate → Phosphate + L-Inositol  (cytosol_0)
   Genes: Streptococcus_ratti_FA-1-DSM_20564.RAST.CDS.1122

Genes: Streptococcus_ratti_FA-1-DSM_20564.RAST.CDS.62, Streptococcus_ratti_FA-1-DSM_20564.RAST.CDS.1304, Streptococcus_ratti_FA-1-DSM_20564.RAST.CDS.1301, Streptococcus_ratti_FA-1-DSM_20564.RAST.CDS.1305, Streptococcus_ratti_FA-1-DSM_20564.RAST.CDS.1122, Streptococcus_ratti_FA-1-DSM_20564.RAST.CDS.826